Pathway: Microbial metabolism in diverse environments - Stygiolobus caldivivus
KEGG pathway csty01120
Organism: Stygiolobus caldivivus (Prokaryotes > Archaea > Thermoproteota > Stygiolobus)
Genes are placed on KEGG's reference pathway by orthology. The organism may not use every step.
Class: Pathway map

Hydroxypropionate-hydroxybutylate cycle (module M00375, complete in this genome):
Step 1: Acetyl-CoA <=> Malonyl-CoA. ATP + Acetyl-CoA + HCO3- <=> ADP + Orthophosphate + Malonyl-CoA (R00742, EC 6.4.1.2). Catalysed by acetyl-CoA/propionyl-CoA carboxylase: KN1_17390; acetyl-CoA/propionyl-CoA carboxylase: KN1_17410; biotin carboxyl carrier protein: KN1_17400.
Step 2: Malonyl-CoA <=> 3-Oxopropanoate. 3-Oxopropanoate + CoA + NADP+ <=> Malonyl-CoA + NADPH + H+ (R00740, EC 1.2.1.75). Catalysed by malonyl-CoA/succinyl-CoA reductase (NADPH): KN1_05910.
Step 3: 3-Oxopropanoate <=> 3-Hydroxypropanoate. 3-Hydroxypropanoate + NADP+ <=> 3-Oxopropanoate + NADPH + H+ (R09289, EC 1.1.1.298). Catalysed by 3-hydroxypropionate dehydrogenase (NADP+): KN1_27070.
Step 4: 3-Hydroxypropanoate <=> 3-Hydroxypropionyl-CoA. 3-Hydroxypropionyl-CoA + Diphosphate + AMP <=> 3-Hydroxypropanoate + CoA + ATP (R09286, EC 6.2.1.36). Catalysed by 3-hydroxypropionyl-coenzyme A synthetase: KN1_22620.
Step 5: 3-Hydroxypropionyl-CoA <=> Propenoyl-CoA. 3-Hydroxypropionyl-CoA <=> Propenoyl-CoA + H2O (R03045, EC 4.2.1.116, 4.2.1.17). Catalysed by enoyl-CoA hydratase: KN1_09220; 3-hydroxypropionyl-coenzyme A dehydratase: KN1_27150.
Step 6: Propenoyl-CoA <=> Propanoyl-CoA. Propanoyl-CoA + NADP+ <=> Propenoyl-CoA + NADPH + H+ (R00919, EC 1.3.1.84). Catalysed by acryloyl-coenzyme A reductase: KN1_18030.
Step 7: Propanoyl-CoA <=> (S)-Methylmalonyl-CoA. ATP + Propanoyl-CoA + HCO3- <=> ADP + Orthophosphate + (S)-Methylmalonyl-CoA (R01859, EC 6.4.1.3). Catalysed by acetyl-CoA/propionyl-CoA carboxylase: KN1_17390; acetyl-CoA/propionyl-CoA carboxylase: KN1_17410; biotin carboxyl carrier protein: KN1_17400.
Step 8: (S)-Methylmalonyl-CoA <=> (R)-Methylmalonyl-CoA. (R)-Methylmalonyl-CoA <=> (S)-Methylmalonyl-CoA (R02765, EC 5.1.99.1). Catalysed by methylmalonyl-CoA/ethylmalonyl-CoA epimerase: KN1_08200.
Step 9: (R)-Methylmalonyl-CoA <=> Succinyl-CoA (R00833, EC 5.4.99.2). Catalysed by methylmalonyl-CoA mutase, N-terminal domain: KN1_08210; methylmalonyl-CoA mutase, C-terminal domain: KN1_05140.
Step 10: Succinyl-CoA <=> Succinate semialdehyde. Succinyl-CoA + NADPH + H+ <=> Succinate semialdehyde + NADP+ + CoA (R09280, EC 1.2.1.76). Catalysed by malonyl-CoA/succinyl-CoA reductase (NADPH): KN1_05910; succinyl-CoA reductase: KN1_13950.
Step 11: Succinate semialdehyde <=> 4-Hydroxybutanoic acid. 4-Hydroxybutanoic acid + NADP+ <=> Succinate semialdehyde + H+ + NADPH (R09281, EC 1.1.1.-). Catalysed by succinate semialdehyde reductase (NADPH): KN1_04810.
Step 12: 4-Hydroxybutanoic acid <=> 4-Hydroxybutyryl-CoA. 4-Hydroxybutanoic acid + ATP + CoA <=> 4-Hydroxybutyryl-CoA + AMP + Diphosphate (R09279, EC 6.2.1.40). Catalysed by 4-hydroxybutyrate---CoA ligase (AMP-forming): KN1_28400; 4-hydroxybutyrate---CoA ligase (AMP-forming): KN1_25190; 4-hydroxybutyrate---CoA ligase (AMP-forming): KN1_05110.
Step 13: 4-Hydroxybutyryl-CoA <=> Crotonoyl-CoA. 4-Hydroxybutyryl-CoA <=> Crotonoyl-CoA + H2O (R10782, EC 4.2.1.120). Catalysed by 4-hydroxybutyryl-CoA dehydratase / vinylacetyl-CoA-Delta-isomerase: KN1_05100.
Step 14: Crotonoyl-CoA <=> (S)-3-Hydroxybutanoyl-CoA. (S)-3-Hydroxybutanoyl-CoA <=> Crotonoyl-CoA + H2O (R03026, EC 4.2.1.17). Catalysed by enoyl-CoA hydratase: KN1_09220; enoyl-CoA hydratase / 3-hydroxyacyl-CoA dehydrogenase: KN1_05120.
Step 15: (S)-3-Hydroxybutanoyl-CoA <=> Acetoacetyl-CoA. (S)-3-Hydroxybutanoyl-CoA + NAD+ <=> Acetoacetyl-CoA + NADH + H+ (R01975, EC 1.1.1.35). Catalysed by enoyl-CoA hydratase / 3-hydroxyacyl-CoA dehydrogenase: KN1_05120.
Step 16: Acetoacetyl-CoA <=> Acetyl-CoA. 2 Acetyl-CoA <=> CoA + Acetoacetyl-CoA (R00238, EC 2.3.1.9). Catalysed by acetyl-CoA C-acetyltransferase: KN1_03100, KN1_09240, KN1_09720, KN1_09730, KN1_25790.

Non-phosphorylative Entner-Doudoroff pathway, gluconate/galactonate => glycerate (module M00309, complete in this genome):
Step 1: D-Gluconic acid <=> 2-Dehydro-3-deoxy-D-gluconate. D-Gluconic acid <=> 2-Dehydro-3-deoxy-D-gluconate + H2O (R01538, EC 4.2.1.140). Catalysed by gluconate/galactonate dehydratase: KN1_06730.
Step 2: 2-Dehydro-3-deoxy-D-gluconate <=> D-Glyceraldehyde + Pyruvate (R08570, EC 4.1.2.55). Catalysed by 2-dehydro-3-deoxy-phosphogluconate/2-dehydro-3-deoxy-6-phosphogalactonate aldolase: KN1_14740.
Step 3: New starting compound: D-Galactonate <=> 2-Dehydro-3-deoxy-D-galactonate. D-Galactonate <=> 2-Dehydro-3-deoxy-D-galactonate + H2O (R03033, EC 4.2.1.140, 4.2.1.6). Catalysed by galactonate dehydratase: KN1_13940; gluconate/galactonate dehydratase: KN1_06730.
Step 4: 2-Dehydro-3-deoxy-D-galactonate <=> D-Glyceraldehyde + Pyruvate. 2-Dehydro-3-deoxy-D-galactonate <=> Pyruvate + D-Glyceraldehyde (R10616, EC 4.1.2.55). Catalysed by 2-dehydro-3-deoxy-phosphogluconate/2-dehydro-3-deoxy-6-phosphogalactonate aldolase: KN1_14740.
Step 5: D-Glyceraldehyde <=> D-Glycerate. D-Glyceraldehyde + H2O + Acceptor <=> D-Glycerate + Reduced acceptor (R10324, EC 1.2.99.8). Catalysed by glyceraldehyde dehydrogenase large subunit: KN1_14610; glyceraldehyde dehydrogenase medium subunit: KN1_14630; glyceraldehyde dehydrogenase small subunit: KN1_14620.

Methylcitrate cycle (module M00982, complete in this genome):
Step 1: Oxaloacetate + Propanoyl-CoA <=> 2-Methylcitrate. 2-Methylcitrate + CoA <=> Propanoyl-CoA + Oxaloacetate + H2O (R00931, EC 2.3.3.5). Catalysed by 2-methylcitrate synthase: KN1_17470.
Step 2: 2-Methylcitrate <=> 2-Methyl-trans-aconitate. Reaction R11263. No gene is listed for this step.
Step 3: 2-Methyl-trans-aconitate <=> (Z)-But-2-ene-1,2,3-tricarboxylate. Reaction R11264. No gene is listed for this step.
- Alternative to steps 2-3: 2-Methylcitrate <=> (Z)-But-2-ene-1,2,3-tricarboxylate. 2-Methylcitrate <=> (Z)-But-2-ene-1,2,3-tricarboxylate + H2O (R04424, EC 4.2.1.79). Catalysed by 2-methylcitrate dehydratase: KN1_22310.
Step 4: (Z)-But-2-ene-1,2,3-tricarboxylate <=> (2S,3R)-3-Hydroxybutane-1,2,3-tricarboxylate. (2S,3R)-3-Hydroxybutane-1,2,3-tricarboxylate <=> (Z)-But-2-ene-1,2,3-tricarboxylate + H2O (R04425, EC 4.2.1.99). Catalysed by aconitate hydratase A / 2-methylisocitrate dehydratase: KN1_21830.
Step 5: (2S,3R)-3-Hydroxybutane-1,2,3-tricarboxylate <=> Succinate. (2S,3R)-3-Hydroxybutane-1,2,3-tricarboxylate <=> Pyruvate + Succinate (R00409, EC 4.1.3.30). Catalysed by methylisocitrate lyase: KN1_22320.
Step 6: Succinate <=> Fumarate. Quinone + Succinate <=> Hydroquinone + Fumarate (R02164, EC 1.3.5.1). Catalysed by succinate dehydrogenase flavoprotein subunit: KN1_02910; succinate dehydrogenase iron-sulfur subunit: KN1_02920; succinate dehydrogenase cytochrome b subunit: KN1_02930; succinate dehydrogenase subunit D: KN1_02940.
Step 7: Fumarate <=> (S)-Malate. (S)-Malate <=> Fumarate + H2O (R01082, EC 4.2.1.2). Catalysed by fumarate hydratase, class II: KN1_04500.
Step 8: (S)-Malate <=> Oxaloacetate. (S)-Malate + NAD+ <=> Oxaloacetate + NADH + H+ (R00342, EC 1.1.1.37). Catalysed by malate dehydrogenase: KN1_22300.

Pentose phosphate pathway, archaea, fructose-6P => ribose-5P (module M00580, complete in this genome):
Step 1: D-Fructose 6-phosphate <=> D-arabino-Hex-3-ulose 6-phosphate. D-arabino-Hex-3-ulose 6-phosphate <=> D-Fructose 6-phosphate (R05339, EC 5.3.1.27). Catalysed by 6-phospho-3-hexuloisomerase: KN1_18200.
Step 2: D-arabino-Hex-3-ulose 6-phosphate <=> D-Ribulose 5-phosphate. D-Ribulose 5-phosphate + Formaldehyde <=> D-arabino-Hex-3-ulose 6-phosphate (R05338, EC 4.1.2.43). Catalysed by 3-hexulose-6-phosphate synthase: KN1_17010.
Step 3: D-Ribulose 5-phosphate <=> D-Ribose 5-phosphate. D-Ribose 5-phosphate <=> D-Ribulose 5-phosphate (R01056, EC 5.3.1.6). Catalysed by ribose 5-phosphate isomerase A: KN1_25290.

Dicarboxylate-hydroxybutyrate cycle (module M00374, partly present):
Step 1: Acetyl-CoA <=> Pyruvate. 2 Reduced ferredoxin + Acetyl-CoA + CO2 + 2 H+ <=> 2 Oxidized ferredoxin + Pyruvate + CoA (R01196, EC 1.2.7.1, 1.2.7.11). Catalysed by pyruvate ferredoxin oxidoreductase alpha subunit: KN1_02150, KN1_28680; pyruvate ferredoxin oxidoreductase beta subunit: KN1_02140, KN1_28690; pyruvate ferredoxin oxidoreductase delta subunit: KN1_02160, KN1_28670; pyruvate ferredoxin oxidoreductase gamma subunit: KN1_02170, KN1_28660; 2-oxoglutarate/2-oxoacid ferredoxin oxidoreductase subunit alpha: KN1_07340, KN1_16060; 2-oxoglutarate/2-oxoacid ferredoxin oxidoreductase subunit beta: KN1_07350, KN1_16050.
Step 2: Pyruvate <=> Phosphoenolpyruvate. ATP + Pyruvate + H2O <=> AMP + Phosphoenolpyruvate + Orthophosphate (R00199, EC 2.7.9.2). Catalysed by pyruvate, water dikinase: KN1_24960.
Step 3: Phosphoenolpyruvate <=> Oxaloacetate. Orthophosphate + Oxaloacetate <=> H2O + Phosphoenolpyruvate + CO2 (R00345, EC 4.1.1.31). Catalysed by phosphoenolpyruvate carboxylase: KN1_05190.
Step 4: Oxaloacetate <=> (S)-Malate. Reaction R00342 (KN1_22300), as in step 8 of module M00982.
Step 5: (S)-Malate <=> Fumarate. Reaction R01082 (KN1_04500), as in step 7 of module M00982.
Step 6: Fumarate <=> Succinate. Reaction R02164 (KN1_02910, KN1_02920, KN1_02930, KN1_02940), as in step 6 of module M00982.
Step 7: Succinate <=> Succinyl-CoA. ATP + Succinate + CoA <=> ADP + Orthophosphate + Succinyl-CoA (R00405, EC 6.2.1.5). Catalysed by succinyl-CoA synthetase alpha subunit: KN1_15260; succinyl-CoA synthetase beta subunit: KN1_15250.
Step 8: Succinyl-CoA <=> Succinate semialdehyde. Reaction R09280 (KN1_05910, KN1_13950), as in step 10 of module M00375.
Step 9: Succinate semialdehyde <=> 4-Hydroxybutanoic acid. Reaction R09281 (KN1_04810), as in step 11 of module M00375.
Step 10: 4-Hydroxybutanoic acid <=> 4-Hydroxybutyryl-CoA. Reaction R09279 (KN1_28400, KN1_25190, KN1_05110), as in step 12 of module M00375.
Step 11: 4-Hydroxybutyryl-CoA <=> Crotonoyl-CoA. Reaction R10782 (KN1_05100), as in step 13 of module M00375.
Step 12: Crotonoyl-CoA <=> (S)-3-Hydroxybutanoyl-CoA. Reaction R03026 (KN1_09220, KN1_05120), as in step 14 of module M00375.
Step 13: (S)-3-Hydroxybutanoyl-CoA <=> Acetoacetyl-CoA. Reaction R01975 (KN1_05120), as in step 15 of module M00375.
Step 14: Acetoacetyl-CoA <=> Acetyl-CoA. Reaction R00238 (KN1_03100, KN1_09240, KN1_09720, KN1_09730, KN1_25790), as in step 16 of module M00375.

Reductive citrate cycle (Arnon-Buchanan cycle) (module M00173, partly present):
Step 1: Acetyl-CoA <=> Pyruvate. Reaction R01196 (KN1_02150, KN1_28680, KN1_02140, KN1_28690, KN1_02160, KN1_28670, KN1_02170, KN1_28660, KN1_07340, KN1_16060, KN1_07350, KN1_16050), as in step 1 of module M00374.
Step 2: Pyruvate <=> Phosphoenolpyruvate. Reaction R00199 (KN1_24960), as in step 2 of module M00374.
Step 3: Phosphoenolpyruvate <=> Oxaloacetate. Reaction R00345 (KN1_05190), as in step 3 of module M00374.
Step 4: Oxaloacetate <=> (S)-Malate. Reaction R00342 (KN1_22300), as in step 8 of module M00982.
Step 5: (S)-Malate <=> Fumarate. Reaction R01082 (KN1_04500), as in step 7 of module M00982.
Step 6: Fumarate <=> Succinate. Reaction R02164 (KN1_02910, KN1_02920, KN1_02930, KN1_02940), as in step 6 of module M00982.
Step 7: Succinate <=> Succinyl-CoA. Reaction R00405 (KN1_15260, KN1_15250), as in step 7 of module M00374.
Step 8: Succinyl-CoA <=> 2-Oxoglutarate. 2 Reduced ferredoxin + Succinyl-CoA + CO2 + 2 H+ <=> 2 Oxidized ferredoxin + 2-Oxoglutarate + CoA (R01197, EC 1.2.7.11, 1.2.7.3). Catalysed by 2-oxoglutarate/2-oxoacid ferredoxin oxidoreductase subunit alpha: KN1_07340, KN1_16060; 2-oxoglutarate/2-oxoacid ferredoxin oxidoreductase subunit beta: KN1_07350, KN1_16050.
Step 9: 2-Oxoglutarate <=> Isocitrate. Isocitrate + NADP+ <=> 2-Oxoglutarate + CO2 + NADPH + H+ (R00267, EC 1.1.1.42). Catalysed by isocitrate dehydrogenase: KN1_05850.
Step 10: Isocitrate <=> cis-Aconitate. Isocitrate <=> cis-Aconitate + H2O (R01900, EC 4.2.1.3). Catalysed by aconitate hydratase: KN1_21830.
Step 11: cis-Aconitate <=> Citrate. Citrate <=> cis-Aconitate + H2O (R01325, EC 4.2.1.3). Catalysed by aconitate hydratase: KN1_21830.
Step 12: Citrate <=> (3S)-Citryl-CoA. Reaction R01322. No gene is listed for this step.
Step 13: (3S)-Citryl-CoA <=> Oxaloacetate + Acetyl-CoA. Reaction R00354. No gene is listed for this step.

Formaldehyde assimilation, serine pathway (module M00346, partly present):
Step 1: Glycine <=> L-Serine. 5,10-Methylenetetrahydrofolate + Glycine + H2O <=> Tetrahydrofolate + L-Serine (R00945, EC 2.1.2.1). Catalysed by glycine hydroxymethyltransferase: KN1_25820.
Step 2: L-Serine <=> Hydroxypyruvate. Reaction R00588. No gene is listed for this step.
Step 3: Hydroxypyruvate <=> D-Glycerate. D-Glycerate + NAD+ <=> Hydroxypyruvate + NADH + H+ (R01388, EC 1.1.1.26). Catalysed by glyoxylate reductase: KN1_05890.
Step 4: D-Glycerate <=> 2-Phospho-D-glycerate. D-Glycerate + ATP <=> 2-Phospho-D-glycerate + ADP (R08572, EC 2.7.1.165). Catalysed by glycerate 2-kinase: KN1_04600.
Step 5: 2-Phospho-D-glycerate <=> Phosphoenolpyruvate. 2-Phospho-D-glycerate <=> Phosphoenolpyruvate + H2O (R00658, EC 4.2.1.11). Catalysed by enolase 1/2/3: KN1_25340.
Step 6: Phosphoenolpyruvate <=> Oxaloacetate. Reaction R00345 (KN1_05190), as in step 3 of module M00374.
Step 7: Oxaloacetate <=> (S)-Malate. Reaction R00342 (KN1_22300), as in step 8 of module M00982.
Step 8: (S)-Malate <=> L-Malyl-CoA. Reaction R01256. No gene is listed for this step.
Step 9: L-Malyl-CoA <=> Glyoxylate. Reaction R00473. No gene is listed for this step.
Step 10: Glyoxylate <=> Glycine. Reaction R00588. No gene is listed for this step.

Semi-phosphorylative Entner-Doudoroff pathway, gluconate => glycerate-3P (module M00308, partly present):
Step 1: D-Gluconic acid <=> 2-Dehydro-3-deoxy-D-gluconate. Reaction R01538 (KN1_06730), as in step 1 of module M00309.
Step 2: 2-Dehydro-3-deoxy-D-gluconate <=> 2-Dehydro-3-deoxy-6-phospho-D-gluconate. ATP + 2-Dehydro-3-deoxy-D-gluconate <=> ADP + 2-Dehydro-3-deoxy-6-phospho-D-gluconate (R01541, EC 2.7.1.178). Catalysed by 2-dehydro-3-deoxyglucono/galactono-kinase: KN1_14730.
Step 3: 2-Dehydro-3-deoxy-6-phospho-D-gluconate <=> D-Glyceraldehyde 3-phosphate + Pyruvate (R05605, EC 4.1.2.55). Catalysed by 2-dehydro-3-deoxy-phosphogluconate/2-dehydro-3-deoxy-6-phosphogalactonate aldolase: KN1_14740.
Step 4: D-Glyceraldehyde 3-phosphate <=> 3-Phospho-D-glyceroyl phosphate. D-Glyceraldehyde 3-phosphate + Orthophosphate + NAD+ <=> 3-Phospho-D-glyceroyl phosphate + NADH + H+ (R01061, EC 1.2.1.59). Catalysed by glyceraldehyde-3-phosphate dehydrogenase (NAD(P)+) (phosphorylating): KN1_25840. Alternatively: D-Glyceraldehyde 3-phosphate + Orthophosphate + NADP+ <=> 3-Phospho-D-glyceroyl phosphate + NADPH + H+ (R01063, EC 1.2.1.59). Catalysed by glyceraldehyde-3-phosphate dehydrogenase (NAD(P)+) (phosphorylating): KN1_25840.
Step 5: 3-Phospho-D-glyceroyl phosphate <=> 3-Phospho-D-glycerate. ATP + 3-Phospho-D-glycerate <=> ADP + 3-Phospho-D-glyceroyl phosphate (R01512, EC 2.7.2.3). Catalysed by phosphoglycerate kinase: KN1_25850.

Pentose phosphate pathway, non-oxidative phase, fructose-6P => ribose-5P (module M00007, partly present):
Step 1: D-Fructose 6-phosphate + D-Glyceraldehyde 3-phosphate <=> D-Erythrose 4-phosphate + D-Xylulose 5-phosphate (R01067, EC 2.2.1.1). Catalysed by transketolase: KN1_07650, KN1_07660.
Step 2: D-Erythrose 4-phosphate + D-Fructose 6-phosphate <=> Sedoheptulose 7-phosphate + D-Glyceraldehyde 3-phosphate. Reaction R08575. No gene is listed for this step.
Step 3: Sedoheptulose 7-phosphate + D-Glyceraldehyde 3-phosphate <=> D-Ribose 5-phosphate + D-Xylulose 5-phosphate (R01641, EC 2.2.1.1). Catalysed by transketolase: KN1_07650, KN1_07660.
Step 4: D-Xylulose 5-phosphate <=> D-Ribulose 5-phosphate. Reaction R01529. No gene is listed for this step.
Step 5: D-Ribulose 5-phosphate <=> D-Ribose 5-phosphate. Reaction R01056 (KN1_25290), as in step 3 of module M00580.

Further reactions:
- (2S)-Ethylmalonyl-CoA <=> (2R)-Ethylmalonyl-CoA (R09979, EC 5.1.99.1). Catalysed by methylmalonyl-CoA/ethylmalonyl-CoA epimerase: KN1_08200.
- Oxaloacetate + Acetyl-CoA <=> Citrate. Citrate + CoA <=> Acetyl-CoA + H2O + Oxaloacetate (R00351, EC 2.3.3.1, 2.3.3.5). Catalysed by citrate synthase: KN1_17470, KN1_22340.
- Isocitrate <=> Oxalosuccinate. Isocitrate + NADP+ <=> Oxalosuccinate + NADPH + H+ (R01899, EC 1.1.1.42). Catalysed by isocitrate dehydrogenase: KN1_05850.
- Oxalosuccinate <=> 2-Oxoglutarate. Oxalosuccinate <=> 2-Oxoglutarate + CO2 (R00268, EC 1.1.1.42). Catalysed by isocitrate dehydrogenase: KN1_05850.
- 2-Oxoglutarate <=> L-Glutamate. L-Glutamate + NADP+ + H2O <=> 2-Oxoglutarate + Ammonia + NADPH + H+ (R00248, EC 1.4.1.3). Catalysed by glutamate dehydrogenase (NAD(P)+): KN1_07930.
- D-Glyceraldehyde 3-phosphate <=> Glycerone phosphate (R01015, EC 5.3.1.1). Catalysed by triosephosphate isomerase (TIM): KN1_04560.
- D-Glyceraldehyde 3-phosphate + Glycerone phosphate <=> D-Fructose 1,6-bisphosphate. D-Fructose 1,6-bisphosphate <=> Glycerone phosphate + D-Glyceraldehyde 3-phosphate (R01068, EC 4.1.2.13). Catalysed by fructose 1,6-bisphosphate aldolase/phosphatase: KN1_18790; fructose-bisphosphate aldolase, class I: KN1_06780.
- D-Fructose 1,6-bisphosphate <=> D-Fructose 6-phosphate. D-Fructose 1,6-bisphosphate + H2O <=> D-Fructose 6-phosphate + Orthophosphate (R00762, EC 3.1.3.11). Catalysed by fructose 1,6-bisphosphate aldolase/phosphatase: KN1_18790.
- D-Erythrose 4-phosphate + Glycerone phosphate <=> Sedoheptulose 1,7-bisphosphate. Sedoheptulose 1,7-bisphosphate <=> Glycerone phosphate + D-Erythrose 4-phosphate (R01829, EC 4.1.2.13). Catalysed by fructose-bisphosphate aldolase, class I: KN1_06780.
- D-Fructose 6-phosphate <=> alpha-D-Glucose 6-phosphate. alpha-D-Glucose 6-phosphate <=> D-Fructose 6-phosphate (R13199, EC 5.3.1.9). Catalysed by glucose/mannose-6-phosphate isomerase: KN1_07900.
- alpha-D-Glucose 6-phosphate <=> beta-D-Glucose 6-phosphate (R02739, EC 5.3.1.9). Catalysed by glucose/mannose-6-phosphate isomerase: KN1_07900.
- Phenylacetic acid <=> Phenylacetyl-CoA. ATP + Phenylacetic acid + CoA <=> AMP + Diphosphate + Phenylacetyl-CoA (R02539, EC 6.2.1.30). Catalysed by phenylacetate-CoA ligase: KN1_09260.
- 5-Carboxy-2-pentenoyl-CoA <=> (3S)-3-Hydroxyadipyl-CoA. 5-Carboxy-2-pentenoyl-CoA + H2O <=> (3S)-3-Hydroxyadipyl-CoA (R06942, EC 4.2.1.17). Catalysed by enoyl-CoA hydratase: KN1_09220.
- (3S)-3-Hydroxyadipyl-CoA <=> 3-Oxoadipyl-CoA. (3S)-3-Hydroxyadipyl-CoA + NAD+ <=> 3-Oxoadipyl-CoA + NADH + H+ (R06941, EC 1.1.1.157). Catalysed by 3-hydroxybutyryl-CoA dehydrogenase: KN1_09190.
- Coenzyme M 7-mercaptoheptanoylthreonine-phosphate heterodisulfide <=> Coenzyme B + Coenzyme M. Coenzyme B + Coenzyme M + 2 Oxidized ferredoxin <=> Coenzyme M 7-mercaptoheptanoylthreonine-phosphate heterodisulfide + 2 Reduced ferredoxin + 2 H+ (R11931, EC 1.8.7.3). Catalysed by heterodisulfide reductase subunit A2: KN1_04080; heterodisulfide reductase subunit B2: KN1_04050, KN1_04090; heterodisulfide reductase subunit C2: KN1_04060, KN1_04100.
- Coenzyme M 7-mercaptoheptanoylthreonine-phosphate heterodisulfide <=> Coenzyme B + Coenzyme M. Coenzyme B + Coenzyme M + 2 Coenzyme F420 + 2 Reduced ferredoxin + 2 H+ <=> Coenzyme M 7-mercaptoheptanoylthreonine-phosphate heterodisulfide + 2 Reduced coenzyme F420 + 2 Oxidized ferredoxin (R11928, EC 1.8.98.4). Catalysed by heterodisulfide reductase subunit A2: KN1_04080; heterodisulfide reductase subunit B2: KN1_04050, KN1_04090; heterodisulfide reductase subunit C2: KN1_04060, KN1_04100.
- Coenzyme M 7-mercaptoheptanoylthreonine-phosphate heterodisulfide <=> Coenzyme B + Coenzyme M. Coenzyme B + Coenzyme M + 2 Reduced ferredoxin + 2 H+ <=> Coenzyme M 7-mercaptoheptanoylthreonine-phosphate heterodisulfide + 2 Oxidized ferredoxin + 2 Hydrogen (R11943, EC 1.8.98.5). Catalysed by heterodisulfide reductase subunit A2: KN1_04080; heterodisulfide reductase subunit B2: KN1_04050, KN1_04090; heterodisulfide reductase subunit C2: KN1_04060, KN1_04100.
- Coenzyme M 7-mercaptoheptanoylthreonine-phosphate heterodisulfide <=> Coenzyme B + Coenzyme M. Coenzyme B + Coenzyme M + 2 Reduced ferredoxin + 2 CO2 + 2 H+ <=> Coenzyme M 7-mercaptoheptanoylthreonine-phosphate heterodisulfide + 2 Oxidized ferredoxin + 2 Formate (R11944, EC 1.8.98.6). Catalysed by heterodisulfide reductase subunit A2: KN1_04080; heterodisulfide reductase subunit B2: KN1_04050, KN1_04090; heterodisulfide reductase subunit C2: KN1_04060, KN1_04100.
- Acetate <=> Acetyl-CoA. ATP + Acetate + CoA <=> AMP + Diphosphate + Acetyl-CoA (R00235, EC 6.2.1.1). Catalysed by acetyl-CoA synthetase: KN1_05590, KN1_09500, KN1_09760, KN1_24730, KN1_28560.
- Maleic acid <=> Fumarate (R01087, EC 5.2.1.1). Catalysed by maleate isomerase: KN1_22900.
- (2R)-3-Sulfolactate <=> 3-Sulfopyruvate. (2R)-3-Sulfolactate + NAD+ <=> 3-Sulfopyruvate + NADH + H+ (R07136, EC 1.1.1.337, 1.1.1.37). Catalysed by malate dehydrogenase: KN1_22300; L-2-hydroxycarboxylate dehydrogenase (NAD+): KN1_08830.
- L-Aspartate <=> 4-Phospho-L-aspartate. ATP + L-Aspartate <=> ADP + 4-Phospho-L-aspartate (R00480, EC 2.7.2.4). Catalysed by aspartate kinase: KN1_24910.
- 4-Phospho-L-aspartate <=> L-Aspartate 4-semialdehyde. L-Aspartate 4-semialdehyde + Orthophosphate + NADP+ <=> 4-Phospho-L-aspartate + NADPH + H+ (R02291, EC 1.2.1.11). Catalysed by aspartate-semialdehyde dehydrogenase: KN1_24900.
- Sulfite <=> Hydrogen sulfide. Hydrogen sulfide + 6 Oxidized ferredoxin + 3 H2O <=> Sulfite + 6 Reduced ferredoxin + 6 H+ (R00859, EC 1.8.7.1). Catalysed by sulfite reductase (ferredoxin): KN1_29170.
- Thiosulfate <=> Tetrathionate. 2 Thiosulfate + Decylubiquinone <=> Tetrathionate + Decylubiquinol (R07177, EC 1.8.5.2). Catalysed by thiosulfate dehydrogenase (quinone) small subunit: KN1_14590; thiosulfate dehydrogenase (quinone) large subunit: KN1_03760, KN1_14600.
- Acetate <=> Acetyl-CoA. ATP + Acetate + CoA <=> ADP + Acetyl-CoA + Orthophosphate (R00229, EC 6.2.1.13). Catalysed by acetate---CoA ligase (ADP-forming): KN1_27300.
- Glycolate <=> Glyoxylate. Glycolate + Oxygen <=> Glyoxylate + Hydrogen peroxide (R00475, EC 1.1.3.15). Catalysed by glycolate dehydrogenase FAD-linked subunit: KN1_07380, KN1_17550, KN1_29300.
- Glycolate <=> Glyoxylate. Glycolate + Acceptor <=> Glyoxylate + Reduced acceptor (R00476, EC 1.1.99.14). Catalysed by glycolate dehydrogenase FAD-linked subunit: KN1_07380, KN1_17550, KN1_29300.
- Glycolate <=> Glyoxylate. Glycolate + NAD+ <=> Glyoxylate + NADH + H+ (R00717, EC 1.1.1.26). Catalysed by glyoxylate reductase: KN1_05890.
- Pyruvate <=> Phosphoenolpyruvate. ATP + Pyruvate <=> ADP + Phosphoenolpyruvate (R00200, EC 2.7.1.40). Catalysed by pyruvate kinase: KN1_27310.
- Pyruvate <=> Acetyl-CoA. Pyruvate + CoA + NAD+ <=> Acetyl-CoA + CO2 + NADH + H+ (R00209, EC 1.2.1.104). Catalysed by dihydrolipoyl dehydrogenase: KN1_03970, KN1_04140, KN1_23580, KN1_26850.
- (S)-3-Hydroxybutanoyl-CoA <=> Acetoacetyl-CoA. (S)-3-Hydroxybutanoyl-CoA + NADP+ <=> Acetoacetyl-CoA + NADPH + H+ (R01976, EC 1.1.1.157). Catalysed by 3-hydroxybutyryl-CoA dehydrogenase: KN1_09190.
- L-Glutamate <=> 2-Oxoglutarate. L-Glutamate + NAD+ + H2O <=> 2-Oxoglutarate + Ammonia + NADH + H+ (R00243, EC 1.4.1.3). Catalysed by glutamate dehydrogenase (NAD(P)+): KN1_07930.
- 2-Oxoglutarate <=> Succinyl-CoA. 2-Oxoglutarate + CoA + NAD+ <=> Succinyl-CoA + CO2 + NADH + H+ (R08549, EC 1.2.1.105). Catalysed by dihydrolipoyl dehydrogenase: KN1_03970, KN1_04140, KN1_23580, KN1_26850.
- 4-Aminobutanoate <=> Succinate semialdehyde. 4-Aminobutanoate + 2-Oxoglutarate <=> Succinate semialdehyde + L-Glutamate (R01648, EC 2.6.1.19). Catalysed by 4-aminobutyrate aminotransferase: KN1_00030.
- L-Glutamate <=> L-Glutamyl-tRNA(Glu). tRNA(Glu) + L-Glutamate + ATP <=> L-Glutamyl-tRNA(Glu) + Diphosphate + AMP (R05578, EC 6.1.1.17). Catalysed by glutamyl-tRNA synthetase: KN1_26160.
- L-Glutamyl-tRNA(Glu) <=> (S)-4-Amino-5-oxopentanoate. L-Glutamyl-tRNA(Glu) + NADPH + H+ <=> (S)-4-Amino-5-oxopentanoate + tRNA(Glu) + NADP+ (R04109, EC 1.2.1.70). Catalysed by glutamyl-tRNA reductase: KN1_16770.
- (S)-4-Amino-5-oxopentanoate <=> 5-Aminolevulinate. 5-Aminolevulinate <=> (S)-4-Amino-5-oxopentanoate (R02272, EC 5.4.3.8). Catalysed by glutamate-1-semialdehyde 2,1-aminomutase: KN1_16790, KN1_29230.
- 5-Aminolevulinate <=> Porphobilinogen. 2 5-Aminolevulinate <=> Porphobilinogen + 2 H2O (R00036, EC 4.2.1.24). Catalysed by porphobilinogen synthase: KN1_16780.
- Porphobilinogen <=> Hydroxymethylbilane. 4 Porphobilinogen + H2O <=> Hydroxymethylbilane + 4 Ammonia (R00084, EC 2.5.1.61). Catalysed by hydroxymethylbilane synthase: KN1_16800.
- Hydroxymethylbilane <=> Uroporphyrinogen III. Hydroxymethylbilane <=> Uroporphyrinogen III + H2O (R03165, EC 4.2.1.75). Catalysed by uroporphyrinogen-III synthase: KN1_16810.
- Uroporphyrinogen III <=> Precorrin 2. 2 S-Adenosyl-L-methionine + Uroporphyrinogen III <=> 2 S-Adenosyl-L-homocysteine + Precorrin 2 (R03194, EC 2.1.1.107). Catalysed by uroporphyrin-III C-methyltransferase: KN1_07980.
- 3-Phospho-D-glycerate <=> 3-Phosphonooxypyruvate. 3-Phospho-D-glycerate + NAD+ <=> 3-Phosphonooxypyruvate + NADH + H+ (R01513, EC 1.1.1.95). Catalysed by D-3-phosphoglycerate dehydrogenase / 2-oxoglutarate reductase: KN1_25150.
- D-Glyceraldehyde 3-phosphate <=> 3-Phospho-D-glycerate. D-Glyceraldehyde 3-phosphate + NADP+ + H2O <=> 3-Phospho-D-glycerate + NADPH + H+ (R01058, EC 1.2.1.90). Catalysed by glyceraldehyde-3-phosphate dehydrogenase [NAD(P)+]: KN1_14760.
- D-Glyceraldehyde 3-phosphate <=> 3-Phospho-D-glycerate. D-Glyceraldehyde 3-phosphate + NAD+ + H2O <=> 3-Phospho-D-glycerate + NADH + H+ (R10860, EC 1.2.1.90). Catalysed by glyceraldehyde-3-phosphate dehydrogenase [NAD(P)+]: KN1_14760.
- D-Ribose 5-phosphate <=> 5-Phospho-alpha-D-ribose 1-diphosphate. ATP + D-Ribose 5-phosphate <=> AMP + 5-Phospho-alpha-D-ribose 1-diphosphate (R01049, EC 2.7.6.1). Catalysed by ribose-phosphate pyrophosphokinase: KN1_15370.
- L-Serine <=> 5,10-Methylenetetrahydromethanopterin. L-Serine + 5,6,7,8-Tetrahydromethanopterin <=> 5,10-Methylenetetrahydromethanopterin + Glycine + H2O (R09099, EC 2.1.2.1). Catalysed by glycine hydroxymethyltransferase: KN1_25820.
- 2-Phospho-D-glycerate <=> 3-Phospho-D-glycerate (R01518, EC 5.4.2.11, 5.4.2.12). Catalysed by 2,3-bisphosphoglycerate-dependent phosphoglycerate mutase: KN1_05370; 2,3-bisphosphoglycerate-independent phosphoglycerate mutase: KN1_19960.
- alpha-D-Glucose 6-phosphate <=> beta-D-Fructose 6-phosphate (R02740, EC 5.3.1.9). Catalysed by glucose/mannose-6-phosphate isomerase: KN1_07900.
- 4-Hydroxybenzoate <=> Phenol. 4-Hydroxybenzoate <=> Phenol + CO2 (R01238, EC 4.1.1.61). Catalysed by flavin prenyltransferase: KN1_20150.
- Formate <=> CO2. Formate + NAD+ <=> H+ + CO2 + NADH (R00519, EC 1.17.1.9). Catalysed by formate dehydrogenase major subunit: KN1_14410.
- L-Aspartate 4-semialdehyde <=> (2S,4S)-4-Hydroxy-2,3,4,5-tetrahydrodipicolinate. L-Aspartate 4-semialdehyde + Pyruvate <=> (2S,4S)-4-Hydroxy-2,3,4,5-tetrahydrodipicolinate + H2O (R10147, EC 4.3.3.7). Catalysed by 4-hydroxy-tetrahydrodipicolinate synthase: KN1_16090.
- Urea <=> HCO3- + Ammonia. Urea + 2 H2O <=> HCO3- + 2 Ammonia (R13420, EC 3.5.1.5). Catalysed by urease subunit alpha: KN1_29110; urease subunit gamma/beta: KN1_29100.
- Ammonia <=> L-Glutamine. ATP + L-Glutamate + Ammonia <=> ADP + Orthophosphate + L-Glutamine (R00253, EC 6.3.1.2). Catalysed by glutamine synthetase: KN1_08050, KN1_20800, KN1_28150.
- Acrylic acid <=> Propenoyl-CoA. Acetyl-CoA + Acrylic acid <=> Acetate + Propenoyl-CoA (R05509, EC 2.8.3.12). Catalysed by glutaconate CoA-transferase, subunit A: KN1_25200; glutaconate CoA-transferase, subunit B: KN1_25210.
- O-Succinyl-L-homoserine + Hydrogen sulfide <=> L-Homocysteine + Succinate (R01288, EC 2.5.1.48). Catalysed by cystathionine gamma-synthase: KN1_03020.
- Hydrogen sulfide <=> Polysulfide. n Hydrogen sulfide + n Quinone <=> Polysulfide + n Hydroquinone (R10152, EC 1.8.5.4). Catalysed by sulfide:quinone oxidoreductase: KN1_05420, KN1_16170, KN1_16310.
- Hydrogen sulfide <=> Sulfur. Hydrogen sulfide + NAD+ <=> Sulfur + NADH + H+ (R10419, EC 1.8.1.18). Catalysed by CoA-dependent NAD(P)H sulfur oxidoreductase: KN1_07880.
- Sulfur <=> Hydrogen sulfide + Sulfite. 4 Sulfur + 4 H2O + Oxygen <=> 2 Hydrogen sulfide + 2 Sulfite (R07365, EC 1.13.11.55). Catalysed by sulfur oxygenase/reductase: KN1_02280.
- Hydrogen sulfide <=> Sulfur. Hydrogen sulfide + NADP+ <=> Sulfur + NADPH + H+ (R10438, EC 1.8.1.18). Catalysed by CoA-dependent NAD(P)H sulfur oxidoreductase: KN1_07880.
- D-Glucose 1-phosphate <=> UDP-glucose. UTP + D-Glucose 1-phosphate <=> Diphosphate + UDP-glucose (R00289, EC 2.7.7.9). Catalysed by UTP--glucose-1-phosphate uridylyltransferase: KN1_03630.
- UDP-glucose <=> UDP-glucuronate. UDP-glucose + H2O + 2 NAD+ <=> UDP-glucuronate + 2 NADH + 2 H+ (R00286, EC 1.1.1.22). Catalysed by UDPglucose 6-dehydrogenase: KN1_03640.
- D-Fructose 1-phosphate <=> Glycerone phosphate. D-Fructose 1-phosphate <=> Glycerone phosphate + D-Glyceraldehyde (R02568, EC 4.1.2.13). Catalysed by fructose 1,6-bisphosphate aldolase/phosphatase: KN1_18790; fructose-bisphosphate aldolase, class I: KN1_06780.
- alpha-D-Glucose <=> beta-D-Glucose (R01602, EC 5.1.3.3). Catalysed by aldose 1-epimerase: KN1_21600.
- D-Glucose 1-phosphate <=> alpha-D-Glucose 6-phosphate (R00959, EC 5.4.2.2). Catalysed by phosphomannomutase / phosphoglucomutase: KN1_17050.
- Butanoyl-CoA <=> Crotonoyl-CoA. Butanoyl-CoA + FAD <=> FADH2 + Crotonoyl-CoA (R01175, EC 1.3.8.1). Catalysed by butyryl-CoA dehydrogenase: KN1_07810.
- Benzoyl phosphate <=> Benzoate. Benzoyl phosphate + H2O <=> Benzoate + Orthophosphate (R01421, EC 3.6.1.7). Catalysed by acylphosphatase: KN1_24980.
- L-Homoserine <=> O-Phospho-L-homoserine. ATP + L-Homoserine <=> ADP + O-Phospho-L-homoserine (R01771, EC 2.7.1.39). Catalysed by homoserine kinase: KN1_03010.
- O-Phospho-L-homoserine <=> L-Threonine. O-Phospho-L-homoserine + H2O <=> L-Threonine + Orthophosphate (R01466, EC 4.2.3.1). Catalysed by threonine synthase: KN1_02310, KN1_24920.
- L-Homoserine <=> L-Aspartate 4-semialdehyde. L-Homoserine + NAD+ <=> L-Aspartate 4-semialdehyde + NADH + H+ (R01773, EC 1.1.1.3). Catalysed by homoserine dehydrogenase: KN1_27180.
- L-Homoserine <=> L-Aspartate 4-semialdehyde. L-Homoserine + NADP+ <=> L-Aspartate 4-semialdehyde + NADPH + H+ (R01775, EC 1.1.1.3). Catalysed by homoserine dehydrogenase: KN1_27180.
- 4-Hydroxyphenylacetate <=> 3,4-Dihydroxyphenylacetate. 4-Hydroxyphenylacetate + Oxygen + NADH + H+ <=> 3,4-Dihydroxyphenylacetate + NAD+ + H2O (R02698, EC 1.14.14.9). Catalysed by 4-hydroxyphenylacetate 3-monooxygenase: KN1_28510.
- N-Succinyl-LL-2,6-diaminoheptanedioate <=> LL-2,6-Diaminoheptanedioate. N-Succinyl-LL-2,6-diaminoheptanedioate + H2O <=> Succinate + LL-2,6-Diaminoheptanedioate (R02734, EC 3.5.1.18). Catalysed by succinyl-diaminopimelate desuccinylase: KN1_10800.
- L-Fuculose 1-phosphate <=> (S)-Lactaldehyde + Glycerone phosphate. L-Fuculose 1-phosphate <=> Glycerone phosphate + (S)-Lactaldehyde (R02262, EC 4.1.2.17). Catalysed by L-fuculose-phosphate aldolase: KN1_01330.
- (2E)-5-Methylhexa-2,4-dienoyl-CoA <=> 3-Hydroxy-5-methylhex-4-enoyl-CoA. (2E)-5-Methylhexa-2,4-dienoyl-CoA + H2O <=> 3-Hydroxy-5-methylhex-4-enoyl-CoA (R08093, EC 4.2.1.17). Catalysed by enoyl-CoA hydratase: KN1_09220.
- Protoanemonin <=> cis-Acetylacrylate. Protoanemonin + H2O <=> cis-Acetylacrylate (R05510, EC 3.1.1.45). Catalysed by carboxymethylenebutenolidase: KN1_28480.
- cis-4-Carboxymethylenebut-2-en-4-olide <=> 2-Maleylacetate. cis-4-Carboxymethylenebut-2-en-4-olide + H2O <=> 2-Maleylacetate (R03893, EC 3.1.1.45). Catalysed by carboxymethylenebutenolidase: KN1_28480.
- Chloroacetic acid <=> Glycolate. Chloroacetic acid + H2O <=> Glycolate + Hydrochloric acid (R05287, EC 3.8.1.2). Catalysed by 2-haloacid dehalogenase: KN1_28330.
- cis-2-Chloro-4-carboxymethylenebut-2-en-1,4-olide <=> 2-Chloromaleylacetate. cis-2-Chloro-4-carboxymethylenebut-2-en-1,4-olide + H2O <=> 2-Chloromaleylacetate (R05511, EC 3.1.1.45). Catalysed by carboxymethylenebutenolidase: KN1_28480.
- trans-4-Carboxymethylenebut-2-en-4-olide <=> 2-Maleylacetate. trans-4-Carboxymethylenebut-2-en-4-olide + H2O <=> 2-Maleylacetate (R06838, EC 3.1.1.45). Catalysed by carboxymethylenebutenolidase: KN1_28480.
- 2,5-Dichloro-carboxymethylenebut-2-en-4-olide <=> 2,5-Dichloro-4-oxohex-2-enedioate. 2,5-Dichloro-carboxymethylenebut-2-en-4-olide + H2O <=> 2,5-Dichloro-4-oxohex-2-enedioate (R06835, EC 3.1.1.45). Catalysed by carboxymethylenebutenolidase: KN1_28480.
- 2,4-Diamino-6-nitrotoluene <=> 2,4-Diamino-6-hydroxylaminotoluene (R08034, EC 1.12.99.6, 1.2.7.1). Catalysed by pyruvate ferredoxin oxidoreductase alpha subunit: KN1_02150, KN1_28680; pyruvate ferredoxin oxidoreductase beta subunit: KN1_02140, KN1_28690; pyruvate ferredoxin oxidoreductase delta subunit: KN1_02160, KN1_28670; pyruvate ferredoxin oxidoreductase gamma subunit: KN1_02170, KN1_28660; hydrogenase large subunit: KN1_01170, KN1_01270; hydrogenase small subunit: KN1_01160; uptake hydrogenase small subunit: KN1_01050; uptake hydrogenase large subunit: KN1_01040.
- 5-Fluoromuconolactone <=> 2-Maleylacetate. 5-Fluoromuconolactone + H2O <=> 2-Maleylacetate + Hydrofluoric acid (R08120, EC 3.1.1.45). Catalysed by carboxymethylenebutenolidase: KN1_28480.
- 4-Fluoromuconolactone <=> 2-Maleylacetate. 4-Fluoromuconolactone + H2O <=> 2-Maleylacetate + Hydrofluoric acid (R08121, EC 3.1.1.45). Catalysed by carboxymethylenebutenolidase: KN1_28480.
- 2,3,5-Trichlorodienelactone <=> 2,3,5-Trichloromaleylacetate. 2,3,5-Trichlorodienelactone + H2O <=> 2,3,5-Trichloromaleylacetate (R09136, EC 3.1.1.45). Catalysed by carboxymethylenebutenolidase: KN1_28480.
- 3-Chloro-2-methyldienelactone <=> 3-Chloro-2-methylmaleylacetate. 3-Chloro-2-methyldienelactone + H2O <=> 3-Chloro-2-methylmaleylacetate (R09220, EC 3.1.1.45). Catalysed by carboxymethylenebutenolidase: KN1_28480.
- 2-Chloro-5-methyl-cis-dienelactone <=> 2-Chloro-5-methylmaleylacetate. 2-Chloro-5-methyl-cis-dienelactone + H2O <=> 2-Chloro-5-methylmaleylacetate (R09222, EC 3.1.1.45). Catalysed by carboxymethylenebutenolidase: KN1_28480.

Modules complete in this genome:
- Non-phosphorylative Entner-Doudoroff pathway, gluconate/galactonate => glycerate (M00309)
- Hydroxypropionate-hydroxybutylate cycle (M00375)
- Pentose phosphate pathway, archaea, fructose-6P => ribose-5P (M00580)
- CAM (Crassulacean acid metabolism), dark (M00168)
- Sulfur oxidation, tetrathionate intermediate (S4I) pathway, thiosulfate => sulfur + sulfate + thiosulfate (M00984)
- Methylcitrate cycle (M00982)
- Sulfur reduction, sulfur => sulfide (M00986)

Related pathways:
- Glycolysis / Gluconeogenesis; Citrate cycle (TCA cycle); Pentose phosphate pathway; Fructose and mannose metabolism; Ascorbate and aldarate metabolism; Purine metabolism; Glycine, serine and threonine metabolism; Lysine biosynthesis; Lysine degradation; Tyrosine metabolism; Phenylalanine metabolism; Chlorocyclohexane and chlorobenzene degradation; Benzoate degradation; Fluorobenzoate degradation; Inositol phosphate metabolism; Pyruvate metabolism; Toluene degradation; Aminobenzoate degradation; Glyoxylate and dicarboxylate metabolism; Nitrotoluene degradation; Methane metabolism; Carbon fixation by Calvin cycle; Other carbon fixation pathways; Vitamin B6 metabolism; Nicotinate and nicotinamide metabolism; Pinene, camphor and geraniol degradation; Nitrogen metabolism; Sulfur metabolism
